Transport in an organism or community that the file does not name
Subsystem of iSSON_1240 (pascalaldo/bigg_models_data), a genome-scale metabolic model of an organism or community that the file does not name. It holds 23 reactions and 14 genes.

reaction | equation | compartment | EC | gene rule | PMID
OCDCEAt2pp: Octadecenoate transport via proton symport | H+ [periplasm] + octadecenoate (n-C18:1) [periplasm] → octadecenoate (n-C18:1) [cytosol] + H+ [cytosol] | several | - | SSON_2403 | -
GLYBt6pp: betaine (glycine betaine) transport in/out via proton symport | H+ [periplasm] + Glycine betaine [periplasm] ⇌ Glycine betaine [cytosol] + H+ [cytosol] | several | - | SSON_4286 | -
HDCAt2pp: Hexadecanoate transport via proton symport | H+ [periplasm] + Hexadecanoate (n-C16:0) [periplasm] → Hexadecanoate (n-C16:0) [cytosol] + H+ [cytosol] | several | - | SSON_2400 | -
DXYLUDtex: 1-deoxy-d-xyluose transport | 1-deoxy-D-xylulose [extracellular space] ⇌ 1-deoxy-D-xylulose [periplasm] | several | - | SSON_0283 or SSON_1748 or SSON_2273 | -
CHITOBpts: Chitobiose transport via PTS | Chitobiose [periplasm] + Phosphoenolpyruvate [cytosol] → Pyruvate [cytosol] + chitobiose-6-phosphate [cytosol] | several | - | SSON_1422 and SSON_1420 and SSON_1421 and SSON_2504 and SSON_2505 | - Closed in the default model.
RNAMtpp: Nicotinamide riboside transport | N-Ribosylnicotinamide [periplasm] → N-Ribosylnicotinamide [cytosol] | several | - | SSON_0703 | -
OCDCAt2pp: Octadecanoate transport via proton symport | H+ [periplasm] + octadecanoate (n-C18:0) [periplasm] → octadecanoate (n-C18:0) [cytosol] + H+ [cytosol] | several | - | SSON_2403 | -
GULNLtex: L-gulonate transport | L-gulonate [extracellular space] ⇌ L-gulonate [periplasm] | several | - | SSON_0283 or SSON_1748 or SSON_2273 | -
TTDCAt2pp: Tetradecanoate transport via proton symport | H+ [periplasm] + tetradecanoate (n-C14:0) [periplasm] → tetradecanoate (n-C14:0) [cytosol] + H+ [cytosol] | several | - | SSON_2404 | -
DDCAt2pp: Dodecanoate transport via proton symport | H+ [periplasm] + Dodecanoate (n-C12:0) [periplasm] → Dodecanoate (n-C12:0) [cytosol] + H+ [cytosol] | several | - | SSON_2404 | -
INOSTtpp: myo-inositol transport | H+ [periplasm] + myo-Inositol [periplasm] → myo-Inositol [cytosol] + H+ [cytosol] | several | - | - | -
INSTt2r: inositol transport in via proton symport | H+ [extracellular space] + myo-Inositol [extracellular space] ⇌ H+ [cytosol] + myo-Inositol [cytosol] | several | - | - | -
TCBt2ex: tricarballylate transport into periplasm | tricarballylate [extracellular space] → tricarballylate [periplasm] | several | - | - | -
LEUt4rpp: L-leucine transport in via sodium symport | Sodium [periplasm] + L-Leucine [periplasm] ⇌ L-Leucine [cytosol] + Sodium [cytosol] | several | - | SSON_0378 | -
4HTHRtex: 4-hydroxy-L-threonine transport | 4-Hydroxy-L-threonine [extracellular space] ⇌ 4-Hydroxy-L-threonine [periplasm] | several | - | SSON_0283 or SSON_1748 or SSON_2273 | -
CYNTt2pp: Cyanate transport via proton symport (periplasm) | H+ [periplasm] + Cyanate [periplasm] → Cyanate [cytosol] + H+ [cytosol] | several | - | - | -
XYLUt2pp: L-xylulose transport in via proton symport (periplasm) | H+ [periplasm] + L-Xylulose [periplasm] → L-Xylulose [cytosol] + H+ [cytosol] | several | - | - | -
ALLabcpp: D-allose transport via ABC system (periplasm) | D-Allose [periplasm] + ATP [cytosol] + H2O [cytosol] → Phosphate [cytosol] + H+ [cytosol] + D-Allose [cytosol] + ADP [cytosol] | several | - | - | -
XTSNt2rpp: Xanthosine transport via proton symport (periplasm) | H+ [periplasm] + Xanthosine [periplasm] ⇌ Xanthosine [cytosol] + H+ [cytosol] | several | - | - | -
URIt2rpp: uridine transport in via proton symport; reversible (periplasm) | H+ [periplasm] + Uridine [periplasm] ⇌ Uridine [cytosol] + H+ [cytosol] | several | - | - | -
MMETt2pp: S-methylmethionine permease (periplasm) | S-Methyl-L-methionine [periplasm] + H+ [periplasm] → H+ [cytosol] + S-Methyl-L-methionine [cytosol] | several | - | - | -
CYTDt2rpp: cytidine transport in via proton symport; reversible (periplasm) | H+ [periplasm] + Cytidine [periplasm] ⇌ Cytidine [cytosol] + H+ [cytosol] | several | - | - | -
CSNt2pp: cytosine transport in via proton symport (periplasm) | H+ [periplasm] + Cytosine [periplasm] → H+ [cytosol] + Cytosine [cytosol] | several | - | - | -